Organism: Saccharomyces cerevisiae S288C
Source: YMDB

## Proteins
Probable 1-acyl-sn-glycerol-3-phosphate acyltransferase (SLC1, YDL052C, P33333); Glycerol-3-phosphate O-acyltransferase 1 (GPT1, YBL011W, P32784); Glycerol-3-phosphate O-acyltransferase 2 (GPT2, YKR067W, P36148); Lysophospholipid acyltransferase (ALE1, YOR175C, Q08548); CDP-diacylglycerol--glycerol-3-phosphate 3-phosphatidyltransferase (PGS1, YCL004W, P25578); Phosphatidate cytidylyltransferase (CDS1, YBR029C, P38221); Cardiolipin synthase (CRD1, YDL142C, Q07560); Lipase 5 (TGL5, YOR081C, Q12043); Lipase 4 (TGL4, YKR089C, P36165); Phosphatidylglycerophosphatase GEP4, mitochondrial (GEP4, YHR100C, P38812); Taz1p (N1NWI7); Cld1p (N1P9W4); Mitochondrial distribution and morphology protein 35 (MDM35, YKL053C-A, O60200); Mitochondrial distribution and morphology protein 10 (MDM10, YAL010C, P18409); Maintenance of mitochondrial morphology protein 1 (MMM1, YLL006W, P41800); Mitochondrial distribution and morphology protein 34 (MDM34, YGL219C, P53083); Phosphatidate cytidylyltransferase, mitochondrial (TAM41, YGR046W, P53230); Protein UPS1, mitochondrial (UPS1, YLR193C, Q05776); Lysophosphatidic acid:oleoyl-CoA acyltransferase 1 (LOA1, YPR139C, Q06508); Mitochondrial distribution and morphology protein 12 (MDM12, YOL009C, Q92328)

## Metabolites
Coenzyme A; Glycerol 3-phosphate; Pyrophosphate; LPA(16:0/0:0); Cytidine triphosphate; Palmityl-CoA; Dihydroxyacetone phosphate; Cytidine monophosphate; NADPH; NADP; hexadec-2-enoyl-CoA; palmitoyl-CoA; hydron; water; phosphate; PA(16:0/16:1(9Z)); CL(10:0/15:0/23:1(11Z)/24:0); 1-MLCL(0:0/16:0/16:0/16:0); 2-MLCL(16:0/16:0/16:0/0:0); CDP-DG(10:0/15:0); CDP-DG(23:1(11Z)/24:0); PA(10:0/15:0); PGP(16:0/16:0); PG(16:0/16:0); Glycerone phosphate

## Reactions of these enzymes among the pathway's metabolites
1. PA(10:0/15:0) + Hydrogen Ion + Cytidine triphosphate => Pyrophosphate + CDP-DG(10:0/15:0); enzyme: Phosphatidate cytidylyltransferase (CDS1), Phosphatidate cytidylyltransferase, mitochondrial (TAM41)
2. CDP-DG(10:0/15:0) + Glycerol 3-phosphate => PGP(16:0/16:0) + Hydrogen Ion + Cytidine monophosphate; enzyme: CDP-diacylglycerol--glycerol-3-phosphate 3-phosphatidyltransferase (PGS1)
3. PGP(16:0/16:0) + water => phosphate + PG(16:0/16:0); enzyme: Phosphatidylglycerophosphatase GEP4, mitochondrial (GEP4)
4. PG(16:0/16:0) + CDP-DG(23:1(11Z)/24:0) => Cytidine monophosphate + Hydrogen Ion + CL(10:0/15:0/23:1(11Z)/24:0); enzyme: Cardiolipin synthase (CRD1)
5. CL(10:0/15:0/23:1(11Z)/24:0) => 1-MLCL(0:0/16:0/16:0/16:0); enzyme: Cld1p (N1P9W4)
6. 2-MLCL(16:0/16:0/16:0/0:0) => CL(10:0/15:0/23:1(11Z)/24:0); enzyme: Taz1p (N1NWI7)

Pathway: Cardiolipin Biosynthesis CL(10:0/15:0/23:1(11Z)/24:0) (PW004895)